Yersinia pestis CO92 (ModelSEED/ProjectNotebooks): Alanine, aspartate and glutamate metabolism
Organism: Yersinia pestis CO92
17 reactions and 23 genes.
The model file names no subsystems; reactions are grouped by the subsystem or pathway that their identifiers have in BiGG, VMH, KEGG or MetaCyc, so a group may be only a fragment of its pathway.

1. L-1-Pyrroline-5-carboxylate:NAD+ oxidoreductase (rxn00503), EC 1.5.1.12
   1-Pyrroline-5-carboxylate + 2 H2O + NAD <-> NADH + L-Glutamate + H+  (cytosol)
   Genes: peg_1931

2. L-Glutamine:D-fructose-6-phosphate aminotransferase (hexose (rxn00555), EC 2.6.1.16
   L-Glutamine + D-fructose-6-phosphate <-> D-Glucosamine phosphate + L-Glutamate  (cytosol)
   Genes: peg_4055

3. 4-Aminobutanoate:2-oxoglutarate aminotransferase (rxn01204), EC 2.6.1.19
   GABA + 2-Oxoglutarate <-> 4-Oxobutanoate + L-Glutamate  (cytosol)
   Genes: peg_2868

4. L-Glutamate:NADP+ oxidoreductase (deaminating) (rxn00184), EC 1.4.1.3, 1.4.1.4
   H2O + NADP + L-Glutamate <-> NADPH + NH3 + H+ + 2-Oxoglutarate  (cytosol)
   Genes: peg_3928

5. L-Aspartate:2-oxoglutarate aminotransferase (rxn00260), EC 2.6.1.1
   L-Aspartate + 2-Oxoglutarate <-> L-Glutamate + Oxaloacetate  (cytosol)
   Genes: peg_1519 or peg_778

6. L-Glutamate:ammonia ligase (ADP-forming) (rxn00187), EC 6.3.1.2
   ATP + NH3 + L-Glutamate -> ADP + H+ + Phosphate + L-Glutamine  (cytosol)
   Genes: peg_206

7. L-Glutamine amidohydrolase (rxn00189), EC 3.5.1.2, 3.5.1.38, 6.3.5.4
   H2O + L-Glutamine -> NH3 + L-Glutamate  (cytosol)
   Genes: peg_2014 or peg_1081

8. L-Glutamate:NADP+ oxidoreductase (transaminating) (rxn00085), EC 1.4.1.13
   NADP + 2 L-Glutamate <-> NADPH + H+ + 2-Oxoglutarate + L-Glutamine  (cytosol)
   Genes: peg_3531 and peg_3530

9. L-aspartate:L-glutamine amido-ligase (AMP-forming) (rxn00416), EC 6.3.5.4
   ATP + L-Aspartate + H2O + L-Glutamine -> AMP + L-Asparagine + L-Glutamate + PPi  (cytosol)
   Genes: peg_2665

10. L-Asparagine amidohydrolase (rxn00342), EC 3.5.1.1, 3.5.1.38
   H2O + L-Asparagine -> L-Aspartate + NH3  (cytosol)
   Genes: peg_1495 or peg_2222

11. L-Aspartate:ammonia ligase (AMP-forming) (rxn00340), EC 6.3.1.1, 6.3.5.4
   ATP + L-Aspartate + NH3 -> AMP + L-Asparagine + PPi  (cytosol)
   Genes: peg_185

12. L-Citrulline:L-aspartate ligase (AMP-forming) (rxn01434), EC 6.3.4.5
   ATP + L-Aspartate + Citrulline <-> L-Argininosuccinate + AMP + PPi  (cytosol)
   Genes: peg_1669

13. N-(L-Argininosuccinate) arginie-lyase (rxn00802), EC 4.3.2.1
   L-Argininosuccinate <-> Fumarate + L-Arginine  (cytosol)
   Genes: peg_3884

14. L-Aspartate ammonia-lyase (rxn00347), EC 3.5.1.38, 4.3.1.1
   L-Aspartate <-> Fumarate + NH3  (cytosol)
   Genes: peg_512

15. L-Aspartic acid:oxygen oxidoreductase (deaminating) (rxn00262), EC 1.4.3.16, 1.4.3.2
   L-Aspartate + O2 + H2O -> H2O2 + NH3 + Oxaloacetate  (cytosol)
   Genes: peg_2743

16. Succinate-semialdehyde:NADP+ oxidoreductase (rxn00509), EC 1.2.1.16, 1.2.1.79
   4-Oxobutanoate + H2O + NADP <-> NADPH + Succinate + 2 H+  (cytosol)
   Genes: peg_4271 or peg_1402 or peg_4270

17. L-Alanine:glyoxylate aminotransferase (rxn00272), EC 2.6.1.44
   L-Alanine + Glyoxalate <-> Pyruvate + Glycine  (cytosol)
   Genes: peg_4247

Genes: peg_4055, peg_1931, peg_4271, peg_1402, peg_4270, peg_2868, peg_185, peg_1495, peg_2222, peg_1669, peg_512, peg_3928, peg_206, peg_2014, peg_1081, peg_3884, peg_2665, peg_4247, peg_1519, peg_778, peg_2743, peg_3531, peg_3530